Glycerophospholipid metabolism in Lawsonella clevelandensis
Subsystem of 1528099.0 (lanl/friendlyNets), a genome-scale metabolic model of Lawsonella clevelandensis. It holds 3 reactions and 2 genes.
The model file names no subsystems; reactions are grouped by the subsystem or pathway that their identifiers have in BiGG, VMH, KEGG or MetaCyc, so a group may be only a fragment of its pathway.

1. sn-Glycero-3-phosphocholine glycerophosphohydrolase (rxn00758_c0), EC 3.1.4.2, 3.1.4.46
   Glycerophosphocholine + H2O -> Choline + H+ + Glycerol-3-phosphate  (cytosol)
   Genes: VHO01163.1 or VHO01162.1

2. CTP:sn-glycerol-3-phosphate cytidylyltransferase (rxn00621_c0), EC 2.7.7.39
   CTP + Glycerol-3-phosphate -> PPi + CDPglycerol  (cytosol)

3. sn-Glycero-3-phosphoethanolamine glycerophosphohydrolase (rxn01073_c0), EC 3.1.4.2, 3.1.4.46
   H2O + Glycerophosphoethanolamine -> Aminoethanol + H+ + Glycerol-3-phosphate  (cytosol)
   Genes: VHO01163.1 or VHO01162.1

Genes: VHO01163.1, VHO01162.1